A KEGG organism pathway
Organism: Alteromonas mediterranea MED64 (Prokaryotes > Bacteria > other Gammaproteobacteria > Alteromonas)
Derived from the reference map by orthology, which does not show that the pathway is active here.

[Reaction sequence 1]
Step 1: L-Glutamate => L-Glutamyl-tRNA(Glu). tRNA(Glu) + L-Glutamate + ATP <=> L-Glutamyl-tRNA(Glu) + Diphosphate + AMP (R05578, EC 6.1.1.17). Catalysed by glutamyl-tRNA synthetase: gltX (I533_06835).
Step 2: L-Glutamyl-tRNA(Glu) => (S)-4-Amino-5-oxopentanoate. L-Glutamyl-tRNA(Glu) + NADPH + H+ <=> (S)-4-Amino-5-oxopentanoate + tRNA(Glu) + NADP+ (R04109, EC 1.2.1.70). Catalysed by glutamyl-tRNA reductase: I533_07265.
Step 3: (S)-4-Amino-5-oxopentanoate => 5-Aminolevulinate. 5-Aminolevulinate <=> (S)-4-Amino-5-oxopentanoate (R02272, EC 5.4.3.8). Catalysed by glutamate-1-semialdehyde 2,1-aminomutase: I533_02105.
Step 4: 5-Aminolevulinate => Porphobilinogen. 2 5-Aminolevulinate <=> Porphobilinogen + 2 H2O (R00036, EC 4.2.1.24). Catalysed by porphobilinogen synthase: I533_02510.
Step 5: Porphobilinogen => Hydroxymethylbilane. 4 Porphobilinogen + H2O <=> Hydroxymethylbilane + 4 Ammonia (R00084, EC 2.5.1.61). Catalysed by hydroxymethylbilane synthase: hemC (I533_00665).
Step 6: Hydroxymethylbilane => Uroporphyrinogen III. Hydroxymethylbilane <=> Uroporphyrinogen III + H2O (R03165, EC 4.2.1.75). Catalysed by uroporphyrinogen-III synthase: I533_00660.
Step 7: Uroporphyrinogen III => Coproporphyrinogen III. Uroporphyrinogen III <=> Coproporphyrinogen III + 4 CO2 (R03197, EC 4.1.1.37). Catalysed by uroporphyrinogen decarboxylase: hemE (I533_17700).
Step 8: Coproporphyrinogen III => Protoporphyrinogen IX. Coproporphyrinogen III + Oxygen <=> Protoporphyrinogen IX + 2 CO2 + 2 H2O (R03220, EC 1.3.3.3). Catalysed by coproporphyrinogen III oxidase: I533_00130. Alternatively: Coproporphyrinogen III + 2 S-Adenosyl-L-methionine <=> Protoporphyrinogen IX + 2 CO2 + 2 L-Methionine + 2 5'-Deoxyadenosine (R06895, EC 1.3.98.3). Catalysed by oxygen-independent coproporphyrinogen III oxidase: I533_11125.
Step 9: Protoporphyrinogen IX => Protoporphyrin. Protoporphyrinogen IX + 3 Acceptor <=> Protoporphyrin + 3 Reduced acceptor (R12605, EC 1.3.99.-). Catalysed by protoporphyrinogen IX oxidase: I533_14950.
Step 10: Protoporphyrin => Heme. Protoporphyrin + Fe2+ <=> Heme + 2 H+ (R00310, EC 4.98.1.1). Catalysed by protoporphyrin/coproporphyrin ferrochelatase: I533_17635.

[Reaction sequence 2]
Step 1: L-Glutamyl-tRNA(Glu) => (S)-4-Amino-5-oxopentanoate. Reaction R04109 (I533_07265), as in step 2 of reaction sequence 1.
Step 2: (S)-4-Amino-5-oxopentanoate => 5-Aminolevulinate. Reaction R02272 (I533_02105), as in step 3 of reaction sequence 1.
Step 3: 5-Aminolevulinate => Porphobilinogen. Reaction R00036 (I533_02510), as in step 4 of reaction sequence 1.
Step 4: Porphobilinogen => Hydroxymethylbilane. Reaction R00084 (hemC), as in step 5 of reaction sequence 1.
Step 5: Hydroxymethylbilane => Uroporphyrinogen III. Reaction R03165 (I533_00660), as in step 6 of reaction sequence 1.
Step 6: Uroporphyrinogen III => Precorrin 2. 2 S-Adenosyl-L-methionine + Uroporphyrinogen III <=> 2 S-Adenosyl-L-homocysteine + Precorrin 2 (R03194, EC 2.1.1.107). Catalysed by uroporphyrin-III C-methyltransferase / precorrin-2 dehydrogenase / sirohydrochlorin ferrochelatase: I533_03015; uroporphyrin-III C-methyltransferase: I533_03205; uroporphyrin-III C-methyltransferase: I533_00655.
Step 7: Precorrin 2 => Sirohydrochlorin. Precorrin 2 + NAD+ <=> Sirohydrochlorin + NADH + H+ (R03947, EC 1.3.1.76). Catalysed by uroporphyrin-III C-methyltransferase / precorrin-2 dehydrogenase / sirohydrochlorin ferrochelatase: I533_03015.
Step 8: Sirohydrochlorin => Siroheme. Siroheme + 2 H+ <=> Fe2+ + Sirohydrochlorin (R02864, EC 4.99.1.4). Catalysed by uroporphyrin-III C-methyltransferase / precorrin-2 dehydrogenase / sirohydrochlorin ferrochelatase: I533_03015.

[Further reactions]
Hydrogenobyrinate a,c diamide => Cob(II)yrinate a,c diamide. Hydrogenobyrinate a,c diamide + Cobalt ion + ATP + H2O <=> Cob(II)yrinate a,c diamide + Orthophosphate + ADP + H+ (R05227, EC 6.6.1.2). Catalysed by cobaltochelatase CobS: I533_05685; cobaltochelatase CobT: I533_05705.
Cob(II)yrinate a,c diamide => Adenosyl cobyrinate a,c diamide. 2 ATP + 2 Cob(II)yrinate a,c diamide + [Reduced NADPH---hemoprotein reductase] <=> 2 Triphosphate + 2 Adenosyl cobyrinate a,c diamide + [Oxidized NADPH---hemoprotein reductase] (R12184, EC 2.5.1.17). Catalysed by cob(I)alamin adenosyltransferase: I533_07925.
Adenosyl cobyrinate hexaamide => Adenosyl cobinamide. ATP + Adenosyl cobyrinate hexaamide + (R)-1-Aminopropan-2-ol <=> ADP + Orthophosphate + Adenosyl cobinamide (R07302, EC 6.3.1.10). Catalysed by adenosylcobinamide-phosphate synthase: I533_14815.
Adenosyl cobyrinate hexaamide => Adenosyl cobinamide phosphate. Adenosyl cobyrinate hexaamide + D-1-Aminopropan-2-ol O-phosphate + ATP <=> Adenosyl cobinamide phosphate + ADP + Orthophosphate (R06529, EC 6.3.1.10). Catalysed by adenosylcobinamide-phosphate synthase: I533_14815.
Coproporphyrin III => Fe-coproporphyrin III. Fe-coproporphyrin III + 2 H+ <=> Coproporphyrin III + Fe2+ (R11329, EC 4.99.1.9). Catalysed by protoporphyrin/coproporphyrin ferrochelatase: I533_17635.
Cob(I)yrinate a,c diamide => Adenosyl cobyrinate a,c diamide. Cob(I)yrinate a,c diamide + ATP <=> Adenosyl cobyrinate a,c diamide + Triphosphate (R05220, EC 2.5.1.17). Catalysed by cob(I)alamin adenosyltransferase: I533_07925.
Uroporphyrinogen I => Coproporphyrinogen I. Uroporphyrinogen I <=> Coproporphyrinogen I + 4 CO2 (R04972, EC 4.1.1.37). Catalysed by uroporphyrinogen decarboxylase: hemE.
Fe2+ => Fe3+. Oxygen + 4 Fe2+ + 4 H+ <=> 4 Fe3+ + 2 H2O (R00078, EC 1.16.3.1). Catalysed by bacterioferritin: I533_10080, I533_10085.
Heme => Heme O. Heme + H2O + trans,trans-Farnesyl diphosphate <=> Heme O + Diphosphate (R07411, EC 2.5.1.141). Catalysed by heme o synthase: I533_18320, I533_18810.
Heme O => Heme A. Heme O + H2O + 2 Acceptor <=> Heme A + 2 Reduced acceptor (R07412, EC 1.17.99.9). Catalysed by heme a synthase: I533_18815.
Heme => Biliverdin-IX-delta + Fe2+. Heme + 3 Reduced acceptor + 3 Oxygen <=> Biliverdin-IX-delta + CO + Fe2+ + 3 Acceptor + 3 H2O (R11816, EC 1.14.99.58). Catalysed by heme oxygenase (biliverdin-IX-beta and delta-forming): I533_15275.
Heme => Biliverdin-IX-beta + Fe2+. Heme + 3 Reduced acceptor + 3 Oxygen <=> Biliverdin-IX-beta + CO + Fe2+ + 3 Acceptor + 3 H2O (R11817, EC 1.14.99.58). Catalysed by heme oxygenase (biliverdin-IX-beta and delta-forming): I533_15275.
Cob(I)alamin => Cobamide coenzyme. ATP + Cob(I)alamin <=> Triphosphate + Cobamide coenzyme (R01492, EC 2.5.1.17). Catalysed by cob(I)alamin adenosyltransferase: I533_07925.
Cobinamide => Adenosyl cobinamide. ATP + Cobinamide <=> Triphosphate + Adenosyl cobinamide (R07268, EC 2.5.1.17). Catalysed by cob(I)alamin adenosyltransferase: I533_07925.

This pathway is Porphyrin metabolism - Alteromonas mediterranea MED64.
KEGG pathway amag00860
Class: Metabolism > Metabolism of cofactors and vitamins

[Modules complete in this genome]
Heme biosynthesis, plants and bacteria, glutamate => heme (M00121)
Siroheme biosynthesis, glutamyl-tRNA => siroheme (M00846)
